One subsystem of EMBL GEMs Propionibacterium freudenreichii subsp freudenreichii DSM 20271, a genome-scale metabolic model of Propionibacterium freudenreichii subsp freudenreichii DSM 20271: 57 reactions and 13 genes.
The model file names no subsystems; reactions are grouped by the subsystem or pathway that their identifiers have in BiGG, VMH, KEGG or MetaCyc, so a group may be only a fragment of its pathway.

1. 2-acyl-glycerophospho-ethanolamine acyltransferase (n-C12:0)
   2-Acyl-sn-glycero-3-phosphoethanolamine (n-C12:0) + ATP + Dodecanoate (n-C12:0) => AMP + Phosphatidylethanolamine (didodecanoyl, n-C12:0) + Diphosphate  (cytosol)
   Genes: WP_044635855.1 or WP_080774571.1

2. 2-acyl-glycerophospho-ethanolamine acyltransferase (n-C14:0)
   2-Acyl-sn-glycero-3-phosphoethanolamine (n-C14:0) + ATP + Tetradecanoate (n-C14:0) => AMP + Phosphatidylethanolamine (ditetradecanoyl, n-C14:0) + Diphosphate  (cytosol)
   Genes: WP_044635855.1 or WP_080774571.1

3. 2-acyl-glycerophospho-glycerol acyltransferase (n-C12:0)
   2-Acyl-sn-glycero-3-phosphoglycerol (n-C12:0) + ATP + Dodecanoate (n-C12:0) => AMP + Phosphatidylglycerol (didodecanoyl, n-C12:0) + Diphosphate  (cytosol)
   Genes: WP_044635855.1 or WP_080774571.1

4. 2-acyl-glycerophospho-glycerol acyltransferase (n-C14:0)
   2-Acyl-sn-glycero-3-phosphoglycerol (n-C14:0) + ATP + Tetradecanoate (n-C14:0) => AMP + Phosphatidylglycerol (ditetradecanoyl, n-C14:0) + Diphosphate  (cytosol)
   Genes: WP_044635855.1 or WP_080774571.1

5. Acyl-(acyl carrier protein):phosphate acyltransferase (C14:1)
   H+ + Phosphate + Cis-tetradec-7-enoyl-[acyl-carrier protein] (n-C14:1) => Acyl carrier protein + Tetradecanoyl-phosphate (n-C14:1)  (cytosol)

6. Acylphosphatase (C14:1)
   H2O + Tetradecanoyl-phosphate (n-C14:1) => 2 H+ + Phosphate + Tetradecenoate (n-C14:1)  (cytosol)
   Genes: WP_044635834.1

7. 2-acyl-glycerophospho-ethanolamine acyltransferase (n-C14:1)
   2-Acyl-sn-glycero-3-phosphoethanolamine (n-C14:1) + ATP + Tetradecenoate (n-C14:1) => AMP + Phosphatidylethanolamine (ditetradec-7-enoyl, n-C14:1) + Diphosphate  (cytosol)
   Genes: WP_044635855.1 or WP_080774571.1

8. 2-acyl-glycerophospho-glycerol acyltransferase (n-C14:1)
   2-Acyl-sn-glycero-3-phosphoglycerol (n-C14:1) + ATP + Tetradecenoate (n-C14:1) => AMP + Phosphatidylglycerol (ditetradec-7-enoyl, n-C14:1) + Diphosphate  (cytosol)
   Genes: WP_044635855.1 or WP_080774571.1

9. Acyl-(acyl carrier protein):phosphate acyltransferase (C16:1)
   H+ + Cis-hexadec-9-enoyl-[acyl-carrier protein] (n-C16:1) + Phosphate => Acyl carrier protein + Hexadecanoyl-phosphate (n-C16:1)  (cytosol)

10. Acylphosphatase (C16:1)
   H2O + Hexadecanoyl-phosphate (n-C16:1) => 2 H+ + Hexadecenoate (n-C16:1) + Phosphate  (cytosol)
   Genes: WP_044635834.1

11. 2-acyl-glycerophospho-ethanolamine acyltransferase (n-C16:1)
   2-Acyl-sn-glycero-3-phosphoethanolamine (n-C16:1) + ATP + Hexadecenoate (n-C16:1) => AMP + Phosphatidylethanolamine (dihexadec-9enoyl, n-C16:1) + Diphosphate  (cytosol)
   Genes: WP_044635855.1 or WP_080774571.1

12. 2-acyl-glycerophospho-glycerol acyltransferase (n-C16:1)
   2-Acyl-sn-glycero-3-phosphoglycerol (n-C16:1) + ATP + Hexadecenoate (n-C16:1) => AMP + Phosphatidylglycerol (dihexadec-9-enoyl, n-C16:1) + Diphosphate  (cytosol)
   Genes: WP_044635855.1 or WP_080774571.1

13. Acyl-(acyl carrier protein):phosphate acyltransferase (C18:0)
   H+ + Octadecanoyl-ACP (n-C18:0ACP) + Phosphate => Acyl carrier protein + Octadecanoyl-phosphate (n-C18:0)  (cytosol)

14. Acylphosphatase (C18:0)
   H2O + Octadecanoyl-phosphate (n-C18:0) => 2 H+ + Octadecanoate (n-C18:0) + Phosphate  (cytosol)
   Genes: WP_044635834.1

15. 2-acyl-glycerophospho-ethanolamine acyltransferase (n-C18:0), EC 2.3.1.40
   2-Acyl-sn-glycero-3-phosphoethanolamine (n-C18:0) + ATP + Octadecanoate (n-C18:0) => AMP + Phosphatidylethanolamine (dioctadecanoyl, n-C18:0) + Diphosphate  (cytosol)
   Genes: WP_044635855.1 or WP_080774571.1

16. 2-acyl-glycerophospho-glycerol acyltransferase (n-C18:0)
   2-Acyl-sn-glycero-3-phosphoglycerol (n-C18:0) + ATP + Octadecanoate (n-C18:0) => AMP + Phosphatidylglycerol (dioctadecanoyl, n-C18:0) + Diphosphate  (cytosol)
   Genes: WP_044635855.1 or WP_080774571.1

17. Acyl-(acyl carrier protein):phosphate acyltransferase (C18:1)
   H+ + Cis-octadec-11-enoyl-[acyl-carrier protein] (n-C18:1) + Phosphate => Acyl carrier protein + Octadecanoyl-phosphate (n-C18:1)  (cytosol)

18. Acylphosphatase (C18:1)
   H2O + Octadecanoyl-phosphate (n-C18:1) => 2 H+ + Octadecenoate (n-C18:1) + Phosphate  (cytosol)
   Genes: WP_044635834.1

19. 2-acyl-glycerophospho-ethanolamine acyltransferase (n-C18:1)
   2-Acyl-sn-glycero-3-phosphoethanolamine (n-C18:1) + ATP + Octadecenoate (n-C18:1) => AMP + Phosphatidylethanolamine (dioctadec-11-enoyl, n-C18:1) + Diphosphate  (cytosol)
   Genes: WP_044635855.1 or WP_080774571.1

20. 2-acyl-glycerophospho-glycerol acyltransferase (n-C18:1)
   2-Acyl-sn-glycero-3-phosphoglycerol (n-C18:1) + ATP + Octadecenoate (n-C18:1) => AMP + Phosphatidylglycerol (dioctadec-11-enoyl, n-C18:1) + Diphosphate  (cytosol)
   Genes: WP_044635855.1 or WP_080774571.1

21. Lysophospholipase L2 (2-acylglycerophosphoethanolamine, n-C16:0), EC 3.1.1.5
   2-Acyl-sn-glycero-3-phosphoethanolamine (n-C16:0) + H2O => Sn-Glycero-3-phosphoethanolamine + H+ + Hexadecanoate (n-C16:0)  (cytosol)
   Genes: WP_044636469.1

22. Glycerophosphodiester phosphodiesterase (Glycerophosphoethanolamine), EC 3.1.4.46
   Sn-Glycero-3-phosphoethanolamine + H2O => Ethanolamine + Glycerol 3-phosphate + H+  (cytosol)
   Genes: WP_013160082.1 or WP_044636718.1 or WP_044636913.1

23. Glycerol-3-phosphate acyltransferase (C16:0), EC 2.3.1.15
   Glycerol 3-phosphate + Palmitoyl-ACP (n-C16:0ACP) => 1-hexadecanoyl-sn-glycerol 3-phosphate + Acyl carrier protein  (cytosol)

24. 1-hexadecanoyl-sn-glycerol 3-phosphate O-acyltransferase (n-C16:0), EC 2.3.1.51
   1-hexadecanoyl-sn-glycerol 3-phosphate + Palmitoyl-ACP (n-C16:0ACP) => Acyl carrier protein + 1,2-dihexadecanoyl-sn-glycerol 3-phosphate  (cytosol)
   Genes: WP_044636248.1

25. CDP-diacylglycerol synthetase (n-C16:0), EC 2.7.7.41
   CTP + H+ + 1,2-dihexadecanoyl-sn-glycerol 3-phosphate => CDP-1,2-dihexadecanoylglycerol + Diphosphate  (cytosol)
   Genes: WP_013161341.1

26. Phosphatidylglycerol synthase (n-C16:0), EC 2.7.8.5
   CDP-1,2-dihexadecanoylglycerol + Glycerol 3-phosphate => CMP + H+ + Phosphatidylglycerophosphate (dihexadecanoyl, n-C16:0)  (cytosol)
   Genes: WP_013161133.1 or WP_013161205.1

27. Phosphatidylserine syntase (n-C16:0), EC 2.7.8.8
   CDP-1,2-dihexadecanoylglycerol + L-Serine => CMP + H+ + Phosphatidylserine (dihexadecanoyl, n-C16:0)  (cytosol)

28. Phosphatidylserine decarboxylase (n-C16:0), EC 4.1.1.65
   H+ + Phosphatidylserine (dihexadecanoyl, n-C16:0) => CO2 + Phosphatidylethanolamine (dihexadecanoyl, n-C16:0)  (cytosol)

29. Glycerol-3-phosphate acyltransferase (C18:0), EC 2.3.1.15
   Glycerol 3-phosphate + Octadecanoyl-ACP (n-C18:0ACP) => 1-octadecanoyl-sn-glycerol 3-phosphate + Acyl carrier protein  (cytosol)

30. 1-octadecanoyl-sn-glycerol 3-phosphate O-acyltransferase (n-C18:0), EC 2.3.1.51
   1-octadecanoyl-sn-glycerol 3-phosphate + Octadecanoyl-ACP (n-C18:0ACP) => Acyl carrier protein + 1,2-dioctadecanoyl-sn-glycerol 3-phosphate  (cytosol)

31. CDP-diacylglycerol synthetase (n-C18:0), EC 2.7.7.41
   CTP + H+ + 1,2-dioctadecanoyl-sn-glycerol 3-phosphate => CDP-1,2-dioctadecanoylglycerol + Diphosphate  (cytosol)

32. Phosphatidylserine syntase (n-C18:0), EC 2.7.8.8
   CDP-1,2-dioctadecanoylglycerol + L-Serine => CMP + H+ + Phosphatidylserine (dioctadecanoyl, n-C18:0)  (cytosol)

33. Phosphatidylserine decarboxylase (n-C18:0), EC 4.1.1.65
   H+ + Phosphatidylserine (dioctadecanoyl, n-C18:0) => CO2 + Phosphatidylethanolamine (dioctadecanoyl, n-C18:0)  (cytosol)

34. Glycerol-3-phosphate dehydrogenase (NAD), EC 1.1.1.94
   Glycerol 3-phosphate + NAD+ <=> Dihydroxyacetone phosphate + H+ + NADH  (cytosol)
   Genes: WP_036942833.1 or WP_044636462.1

35. 2-acyl-glycerophospho-ethanolamine acyltransferase (n-C16:0), EC 2.3.1.40
   2-Acyl-sn-glycero-3-phosphoethanolamine (n-C16:0) + ATP + Hexadecanoate (n-C16:0) => AMP + Phosphatidylethanolamine (dihexadecanoyl, n-C16:0) + Diphosphate  (cytosol)
   Genes: WP_044635855.1 or WP_080774571.1

36. 2-acyl-glycerophospho-glycerol acyltransferase (n-C16:0)
   2-Acyl-sn-glycero-3-phosphoglycerol (n-C16:0) + ATP + Hexadecanoate (n-C16:0) => AMP + Phosphatidylglycerol (dihexadecanoyl, n-C16:0) + Diphosphate  (cytosol)
   Genes: WP_044635855.1 or WP_080774571.1

37. Lysophospholipase L2 (2-acylglycerophosphoethanolamine, n-C18:0), EC 3.1.1.5
   2-Acyl-sn-glycero-3-phosphoethanolamine (n-C18:0) + H2O => Sn-Glycero-3-phosphoethanolamine + H+ + Octadecanoate (n-C18:0)  (cytosol)
   Genes: WP_044636469.1

38. Lysophospholipase L2 (2-acylglycerophosphoglycerol, n-C16:0)
   2-Acyl-sn-glycero-3-phosphoglycerol (n-C16:0) + H2O => Glycerophosphoglycerol + H+ + Hexadecanoate (n-C16:0)  (cytosol)

39. Glycerophosphodiester phosphodiesterase (Glycerophosphoglycerol), EC 3.1.4.46
   Glycerophosphoglycerol + H2O => Glycerol + Glycerol 3-phosphate + H+  (cytosol)
   Genes: WP_013160082.1 or WP_044636913.1

40. Phosphatidylglycerol phosphate phosphatase (periplasm, n-C16:0), EC 3.1.3.27
   H2O + Phosphatidylglycerophosphate (dihexadecanoyl, n-C16:0) => Phosphatidylglycerol (dihexadecanoyl, n-C16:0) + Phosphate  (periplasm)

41. Phospholipase A1 (phosphatidylglycerol, n-C16:0) (periplasm)
   H2O + Phosphatidylglycerol (dihexadecanoyl, n-C16:0) => 2-Acyl-sn-glycero-3-phosphoglycerol (n-C16:0) + H+ + Hexadecanoate (n-C16:0)  (periplasm)

42. Phospholipase A1 (phosphatidylethanolamine, n-C12:0) (periplasm)
   H2O + Phosphatidylethanolamine (didodecanoyl, n-C12:0) => 2-Acyl-sn-glycero-3-phosphoethanolamine (n-C12:0) + Dodecanoate (n-C12:0) + H+  (periplasm)

43. Phospholipase A1 (phosphatidylethanolamine, n-C14:0) (periplasm)
   H2O + Phosphatidylethanolamine (ditetradecanoyl, n-C14:0) => 2-Acyl-sn-glycero-3-phosphoethanolamine (n-C14:0) + H+ + Tetradecanoate (n-C14:0)  (periplasm)

44. Phospholipase A1 (phosphatidylethanolamine, n-C14:1) (periplasm)
   H2O + Phosphatidylethanolamine (ditetradec-7-enoyl, n-C14:1) => 2-Acyl-sn-glycero-3-phosphoethanolamine (n-C14:1) + H+ + Tetradecenoate (n-C14:1)  (periplasm)

45. Phospholipase A1 (phosphatidylethanolamine, n-C16:0) (periplasm), EC 3.1.1.32
   H2O + Phosphatidylethanolamine (dihexadecanoyl, n-C16:0) => 2-Acyl-sn-glycero-3-phosphoethanolamine (n-C16:0) + H+ + Hexadecanoate (n-C16:0)  (periplasm)

46. Phospholipase A1 (phosphatidylethanolamine, n-C16:1) (periplasm)
   H2O + Phosphatidylethanolamine (dihexadec-9enoyl, n-C16:1) => 2-Acyl-sn-glycero-3-phosphoethanolamine (n-C16:1) + H+ + Hexadecenoate (n-C16:1)  (periplasm)

47. Phospholipase A1 (phosphatidylethanolamine, n-C18:0) (periplasm), EC 3.1.1.32
   H2O + Phosphatidylethanolamine (dioctadecanoyl, n-C18:0) => 2-Acyl-sn-glycero-3-phosphoethanolamine (n-C18:0) + H+ + Octadecanoate (n-C18:0)  (periplasm)

48. Phospholipase A1 (phosphatidylethanolamine, n-C18:1) (periplasm)
   H2O + Phosphatidylethanolamine (dioctadec-11-enoyl, n-C18:1) => 2-Acyl-sn-glycero-3-phosphoethanolamine (n-C18:1) + H+ + Octadecenoate (n-C18:1)  (periplasm)

49. Phospholipase A1 (phosphatidylglycerol, n-C12:0) (periplasm)
   H2O + Phosphatidylglycerol (didodecanoyl, n-C12:0) => 2-Acyl-sn-glycero-3-phosphoglycerol (n-C12:0) + Dodecanoate (n-C12:0) + H+  (periplasm)

50. Phospholipase A1 (phosphatidylglycerol, n-C14:0) (periplasm)
   H2O + Phosphatidylglycerol (ditetradecanoyl, n-C14:0) => 2-Acyl-sn-glycero-3-phosphoglycerol (n-C14:0) + H+ + Tetradecanoate (n-C14:0)  (periplasm)

51. Phospholipase A1 (phosphatidylglycerol, n-C14:1) (periplasm)
   H2O + Phosphatidylglycerol (ditetradec-7-enoyl, n-C14:1) => 2-Acyl-sn-glycero-3-phosphoglycerol (n-C14:1) + H+ + Tetradecenoate (n-C14:1)  (periplasm)

52. Phospholipase A1 (phosphatidylglycerol, n-C16:1) (periplasm)
   H2O + Phosphatidylglycerol (dihexadec-9-enoyl, n-C16:1) => 2-Acyl-sn-glycero-3-phosphoglycerol (n-C16:1) + H+ + Hexadecenoate (n-C16:1)  (periplasm)

53. Phospholipase A1 (phosphatidylglycerol, n-C18:0) (periplasm)
   H2O + Phosphatidylglycerol (dioctadecanoyl, n-C18:0) => 2-Acyl-sn-glycero-3-phosphoglycerol (n-C18:0) + H+ + Octadecanoate (n-C18:0)  (periplasm)

54. Phospholipase A1 (phosphatidylglycerol, n-C18:1) (periplasm)
   H2O + Phosphatidylglycerol (dioctadec-11-enoyl, n-C18:1) => 2-Acyl-sn-glycero-3-phosphoglycerol (n-C18:1) + H+ + Octadecenoate (n-C18:1)  (periplasm)

55. Phospholipase A2 (phosphatidate, n-C16:0) (periplasm), EC 3.1.1.4
   H2O + 1,2-dihexadecanoyl-sn-glycerol 3-phosphate => 1-hexadecanoyl-sn-glycerol 3-phosphate + H+ + Hexadecanoate (n-C16:0)  (periplasm)

56. Lysophospholipase L1 (2-acylglycerophosphotidate, n-C16:0) (periplasm), EC 3.1.1.5
   1-hexadecanoyl-sn-glycerol 3-phosphate + H2O => Glycerol 3-phosphate + H+ + Hexadecanoate (n-C16:0)  (periplasm)

57. Sulfite reductase
   5 H+ + 3 NADH + Sulfite => 3 H2O + Hydrogen sulfide + 3 NAD+  (cytosol)

Subsystem: Glycerophospholipid metabolism